One subsystem of Path2Models BMID000000140215, a genome-scale metabolic model of Streptococcus equi subsp. equi (strain 4047): 1 reaction and 1 gene.
The model assigns no subsystems; reactions are grouped by the KEGG pathway of their KEGG reaction, so a group may be only a fragment of its pathway. Arrows are two-way because the pipeline did not curate directions.

1. dTDPglucose 4,6-hydro-lyase, EC 4.2.1.46
   H2O + dTDP-4-dehydro-6-deoxy-alpha-D-glucose <-> dTDP-alpha-D-glucose  (intracellular)
   Genes: SEQ_1417

Subsystem: Biosynthesis of vancomycin group antibiotics